Riboflavin metabolism in Corynebacterium pseudotuberculosis (strain I19)
Subsystem of Path2Models BMID000000142662, a genome-scale metabolic model of Corynebacterium pseudotuberculosis (strain I19). It holds 11 reactions and 6 genes.
The model assigns no subsystems; reactions are grouped by the KEGG pathway of their KEGG reaction, so a group may be only a fragment of its pathway. Arrows are two-way because the pipeline did not curate directions.

1. ATP:FMN adenylyltransferase (MNXR55426_i), EC 2.7.7.2
   H(+) + ATP + flavin mononucleotide <=> diphosphate(3-) + FAD  (intracellular)
   Genes: CpI19_1276

2. GTP 7,8-8,9-dihydrolase (diphosphate-forming) (MNXR2835_i), EC 3.5.4.25
   3 H2O + GTP <=> 2 H(+) + diphosphate(3-) + formate + 2,5-diamino-4-hydroxy-6-(5-phosphonatoribosylamino)pyrimidine(3-)  (intracellular)
   Genes: CpI19_1119

3. 2,5-Diamino-6-hydroxy-4-(5-phosphoribosylamino)-pyrimidine 2-aminohydrolase (MNXR1583_i), EC 3.5.4.26
   H(+) + H2O + 2,5-diamino-4-hydroxy-6-(5-phosphonatoribosylamino)pyrimidine(3-) <=> NH4(+) + 5-amino-6-(5-phospho-D-ribosylamino)uracil  (intracellular)
   Genes: CpI19_1121

4. 5-amino-6-(5-phosphoribitylamino)uracil:NADP+ 1'-oxidoreductase (MNXR745_i), EC 1.1.1.193
   H(+) + 5-amino-6-(5-phospho-D-ribosylamino)uracil + NADPH <=> 5-amino-6-(5-phospho-D-ribitylamino)uracil + NADP(+)  (intracellular)
   Genes: CpI19_1121

5. FMNH2:NADP+ oxidoreductase (MNXR55424_i), EC 1.5.1.-, 1.5.1.29, 1.5.1.38, 1.5.1.39
   2 H(+) + flavin mononucleotide + NADPH <=> FMNH2 + NADP(+)  (intracellular)
   Genes: CpI19_1240

6. FMNH2:NAD+ oxidoreductase (MNXR55427_i), EC 1.5.1.-, 1.5.1.29, 1.5.1.39, 1.5.1.41, 1.5.1.42
   2 H(+) + NADH(2-) + flavin mononucleotide <=> FMNH2 + NAD(+)  (intracellular)
   Genes: CpI19_1240

7. D-ribulose 5-phosphate formate-lyase (L-3,4-dihydroxybutan-2-one 4-phosphate-forming) (MNXR55201_i), EC 4.1.99.12
   H(+) + 1-deoxy-L-glycero-tetrulose 4-phosphate + formate <=> D-ribulose 5-phosphate(2-)  (intracellular)
   Genes: CpI19_1119

8. ATP:riboflavin 5'-phosphotransferase (MNXR55877_i), EC 2.7.1.26
   H(+) + flavin mononucleotide + ADP <=> riboflavin + ATP  (intracellular)
   Genes: CpI19_1276

9. 6,7-Dimethyl-8-(1-D-ribityl)lumazine:6,7-dimethyl-8-(1-D-ribityl)lumazine 2,3-butanediyltransferase (MNXR4584_i), EC 2.5.1.9
   H(+) + riboflavin + 5-amino-6-(D-ribitylamino)uracil <=> H(+) + 2 6,7-dimethyl-8-(1-D-ribityl)lumazine  (intracellular)
   Genes: CpI19_1120

10. 5-amino-6-(D-ribitylamino)uracil butanedionetransferase (MNXR55878_i), EC 2.5.1.78, 2.5.1.9
   H(+) + 6,7-dimethyl-8-(1-D-ribityl)lumazine + 2 H2O + phosphate <=> H(+) + 1-deoxy-L-glycero-tetrulose 4-phosphate + 5-amino-6-(D-ribitylamino)uracil  (intracellular)
   Genes: CpI19_1118

11. CTP:riboflavin 5'-phosphotransferase (MNXR57281_i), EC 2.7.1.161
   H(+) + CDP + flavin mononucleotide <=> riboflavin + CTP(3-)  (intracellular)
   Genes: CpI19_1276

Genes: CpI19_1119, CpI19_1276, CpI19_1121, CpI19_1118, CpI19_1120, CpI19_1240